One subsystem of AGORA2 Escherichia coli 96 154, a genome-scale metabolic model of Escherichia coli 96 154, version 2.01: 11 reactions and 24 genes.

1. Alanyl Aminopeptidase (Cys-Gly), EC 3.4.11.1, 3.4.11.2, 3.4.11.23, 3.4.13.-, 3.4.13.18
   L-cysteinylglycine + Water -> L-cysteine + Glycine  (cytosol)
   Genes: (EC96154_RS06770 or WP_001018194.1) or EC96154_RS08130 or EC96154_RS17700 or EC96154_RS02720 or EC96154_RS06300 or EC96154_RS03450 or (EC96154_RS17060 or WP_000133582.1) or (EC96154_RS07950 or EC96154_RS03450)

2. Gamma-Glutamylcysteine Synthetase, EC 6.3.2.2
   ATP + L-cysteine + L-glutamate -> ADP + gamma-L-Glutamyl-L-cysteine + proton + hydrogenphosphate  (cytosol)
   Genes: WP_001130623.1 or WP_000611802.1 or EC96154_RS16355

3. Glutathione Synthetase, EC 6.3.2.3
   ATP + gamma-L-Glutamyl-L-cysteine + Glycine -> ADP + Reduced glutathione + proton + hydrogenphosphate  (cytosol)
   Genes: EC96154_RS15085 or WP_000593273.1

4. Glutathione: 15-HPETE oxidoreductase
   15(S)-HPETE(1-) + 2 Reduced glutathione <-> Oxidized glutathione + Water + (15S)-15-Hydroxy-5,8,11-cis-13-trans-eicosatetraenoate  (cytosol)
   Genes: EC96154_RS20885 or WP_001154187.1

5. glutathione disulfide reductase, EC 1.8.1.7
   2 Reduced glutathione + Nicotinamide adenine dinucleotide phosphate <-> Oxidized glutathione + proton + Nicotinamide adenine dinucleotide phosphate - reduced  (cytosol)
   Genes: WP_000160808.1 or EC96154_RS12365

6. Glutathione Peroxidase, EC 1.11.1.9
   2 Reduced glutathione + Hydrogen peroxide -> Oxidized glutathione + 2 Water  (cytosol)
   Genes: (EC96154_RS20885 or WP_001154187.1) or (EC96154_RS20885 or WP_001154187.1)

7. 5-Oxoproline Amidohydrolase (ATP-Hydrolysing) (Ir), EC 3.5.2.9
   5-oxoprolinate + ATP + 2 Water -> ADP + L-glutamate + proton + hydrogenphosphate  (cytosol)
   Genes: WP_000105566.1 or EC96154_RS15130

8. (5-Glutamyl)-peptide:amino-acid 5-glutamyltransferase, EC 2.3.2.2
   L-3-Cyanoalanine + L-glutamate + proton <-> gamma-Glutamyl-beta-cyanoalanine + Water  (cytosol)
   Genes: WP_000595084.1 or EC96154_RS12625

9. (5-Glutamyl)-peptide:amino-acid 5-glutamyltransferase, EC 2.3.2.2
   L-3-Cyanoalanine + L-glutamate + 2 proton -> gamma-Glutamyl-3-aminopropiononitrile + Carbon dioxide + Water  (cytosol)
   Genes: WP_000595084.1 or EC96154_RS12625

10. Gamma-glutamyltransferase, EC 2.3.2.2
   L-cysteinylglycine + L-glutamate -> Reduced glutathione + Water  (cytosol)
   Genes: WP_000595084.1 or EC96154_RS12625

11. trypanothione:hydroperoxide oxidoreductase
   N1,N8-Bis(glutathionyl)spermidine + Hydroperoxide <-> Water + ROH + Trypanothione disulfide  (cytosol)
   Genes: WP_001068682.1

Subsystem: Glutathione metabolism